One subsystem of 1224745.3 (emmamglass/PATHGENN), a genome-scale metabolic model of Clostridioides difficile BJ08: 5 reactions and 11 genes.
The model file names no subsystems; reactions are grouped by the subsystem or pathway that their identifiers have in BiGG, VMH, KEGG or MetaCyc, so a group may be only a fragment of its pathway.
The model names genes by KEGG entries, such as pnp:IJ22_48610. These are probably homologs, not this organism's own genes.

reaction | equation | compartment | EC | gene rule | PMID
2-Hydroxymuconate-Semialdehyde Formylhydrolase | 2-Hydroxymuconic semialdehyde + H2O => Formate + H+ + Oxopent-4-enoate | cytosol | 3.7.1.9 | pnp:IJ22_48610 | -
(S)-3-Hydroxybutanoyl-CoA:NADP+ oxidoreductase | NADPH + H+ + Acetoacetyl-CoA <=> (S)-3-Hydroxybutyryl-CoA + NADP | cytosol | 1.1.1.157 | cdf:CD630_10580 | -
2,5-Dihydro-5-oxofuran-2-acetate lyase (decyclizing) | cis,cis-Muconate + H+ <=> (+)-Muconolactone | cytosol | 5.5.1.1 | psuu:Psuf_018500 | -
4-Carboxymuconolactone carboxy-lyase | 4-Carboxymuconolactone + H+ => CO2 + 3-oxoadipate-enol-lactone | cytosol | 4.1.1.44 | rsc:RCFBP_11121 or mhu:Mhun_2735 | -
4-Carboxymethylbut-3-en-4-olide enol-lactonohydrolase | 3-oxoadipate-enol-lactone + H2O <=> 3-Oxoadipate + H+ | cytosol | 3.1.1.24 | bcl:ABC1120 or plx:CW734_05815 or pre:PCA10_17250 or hru:Halru_2066 or play:DNR44_016215 or fsu:Fisuc_1824 | -

Genes: pnp:IJ22_48610, cdf:CD630_10580, psuu:Psuf_018500, bcl:ABC1120, plx:CW734_05815, pre:PCA10_17250, hru:Halru_2066, play:DNR44_016215, fsu:Fisuc_1824, rsc:RCFBP_11121, mhu:Mhun_2735

Subsystem: Benzoate degradation